AGORA2 Escherichia coli P0299438 3: Transport, periplasmatic (part 1 of 6)
Organism: Escherichia coli P0299438 3
1144 reactions.

- 1,5-Diaminopentane [extracellular space] ⇌ 1,5-Diaminopentane [periplasm]. 1,5-Diaminopentane diffusion extracellular to periplasm, no gene assigned.
- 1,5-Diaminopentane [cytosol] + H+ [periplasm] + L-lysine [periplasm] ⇌ 1,5-Diaminopentane [periplasm] + H+ [cytosol] + L-lysine [cytosol]. Lysine/Cadaverine antiporter, periplasmatic, no gene assigned.
- H+ [periplasm] + L-lysine [periplasm] ⇌ H+ [cytosol] + L-lysine [cytosol]. L-lysine reversible transport via proton symport, periplasmatic, no gene assigned.
- H+ [periplasm] + L-lysine [cytosol] → H+ [cytosol] + L-lysine [periplasm]. L-lysine transport out via proton antiport (cytoplasm to extracellular), periplasmatic, no gene assigned.
- L-lysine [extracellular space] ⇌ L-lysine [periplasm]. L-lysine diffusion extracellular to periplasm, no gene assigned.
- 1,5-Diaminopentane [cytosol] → 1,5-Diaminopentane [periplasm]. 1,5-Diaminopentane (cadaverine) export, periplasmatic, no gene assigned.
- 1-hydroxy S-ibuprofen-glucuronide [extracellular space] ⇌ 1-hydroxy S-ibuprofen-glucuronide [periplasm]. 1-hydroxy S-ibuprofen-glucuronide diffusion extracellular to periplasm, no gene assigned.
- 1-hydroxy S-ibuprofen-glucuronide [periplasm] + H+ [periplasm] → 1-hydroxy S-ibuprofen-glucuronide [cytosol] + H+ [cytosol]. Glucuronate transport in via proton symport (in),1-hydroxy S-ibuprofen-glucuronide, periplasmatic, no gene assigned.
- 1-hydroxy S-ibuprofen [cytosol] → 1-hydroxy S-ibuprofen [periplasm]. beta-glucuronidase reaction product export,1-hydroxy S-ibuprofen, periplasmatic, no gene assigned.
- 1-hydroxy S-ibuprofen [extracellular space] ⇌ 1-hydroxy S-ibuprofen [periplasm]. 1-hydroxy S-ibuprofen diffusion extracellular to periplasm, no gene assigned.
- 1-OH-midazolam-glucuronide [extracellular space] ⇌ 1-OH-midazolam-glucuronide [periplasm]. 1-OH-midazolam-glucuronide diffusion extracellular to periplasm, no gene assigned.
- 1-OH-midazolam-glucuronide [periplasm] + H+ [periplasm] → 1-OH-midazolam-glucuronide [cytosol] + H+ [cytosol]. Glucuronate transport in via proton symport 1-OH-midazolam-glucuronide, periplasmatic, no gene assigned.
- 1-OH-midazolam [cytosol] → 1-OH-midazolam [periplasm]. beta-glucuronidase reaction product export 1-OH-midazolam, periplasmatic, no gene assigned.
- 1-OH-midazolam [extracellular space] ⇌ 1-OH-midazolam [periplasm]. 1-OH-midazolam diffusion extracellular to periplasm, no gene assigned.
- 2-Dehydro-3-deoxy-D-gluconate [extracellular space] ⇌ 2-Dehydro-3-deoxy-D-gluconate [periplasm]. 2-Dehydro-3-deoxy-D-gluconate diffusion extracellular to periplasm, no gene assigned.
- 2-Dehydro-3-deoxy-D-gluconate [periplasm] + H+ [periplasm] ⇌ 2-Dehydro-3-deoxy-D-gluconate [cytosol] + H+ [cytosol]. 2-dehydro-3-deoxy-D-gluconate transport via proton symport, reversible, periplasmatic, no gene assigned.
- 2-Demethylmenaquinone 8 [extracellular space] ⇌ 2-Demethylmenaquinone 8 [periplasm]. 2-Demethylmenaquinone 8 diffusion extracellular to periplasm, no gene assigned.
- 2-Demethylmenaquinone 8 [periplasm] + ATP [cytosol] + H2O [cytosol] → 2-Demethylmenaquinone 8 [cytosol] + ADP [cytosol] + H+ [cytosol] + phosphate [cytosol]. 2-Demethylmenaquinone 8 uptake via ABC transporter, periplasmatic, no gene assigned.
- 2-hydroxy-atorvastatin-acyl-glucuronide [extracellular space] ⇌ 2-hydroxy-atorvastatin-acyl-glucuronide [periplasm]. 2-hydroxy-atorvastatin-acyl-glucuronide diffusion extracellular to periplasm, no gene assigned.
- 2-hydroxy-atorvastatin-acyl-glucuronide [periplasm] + H+ [periplasm] → 2-hydroxy-atorvastatin-acyl-glucuronide [cytosol] + H+ [cytosol]. Glucuronate transport in via proton symport 2-hydroxy-atorvastatin-acyl-glucuronide, periplasmatic, no gene assigned.
- 2-hydroxy-atorvastatin-acid / ortho-hydroxy-atorvastatin acid [cytosol] → 2-hydroxy-atorvastatin-acid / ortho-hydroxy-atorvastatin acid [periplasm]. beta-glucuronidase reaction product export 2-hydroxy-atorvastatin-acid / ortho-hydroxy-atorvastatin acid, periplasmatic, no gene assigned.
- 2-hydroxy-atorvastatin-acid / ortho-hydroxy-atorvastatin acid [extracellular space] ⇌ 2-hydroxy-atorvastatin-acid / ortho-hydroxy-atorvastatin acid [periplasm]. 2-hydroxy-atorvastatin-acid / ortho-hydroxy-atorvastatin acid diffusion extracellular to periplasm, no gene assigned.
- 2-hydroxy-atorvastatin-lactone-glucuronide [extracellular space] ⇌ 2-hydroxy-atorvastatin-lactone-glucuronide [periplasm]. 2-hydroxy-atorvastatin-lactone-glucuronide diffusion extracellular to periplasm, no gene assigned.
- 2-hydroxy-atorvastatin-lactone-glucuronide [periplasm] + H+ [periplasm] → 2-hydroxy-atorvastatin-lactone-glucuronide [cytosol] + H+ [cytosol]. Glucuronate transport in via proton symport 2-hydroxy-atorvastatin-lactone-glucuronide, periplasmatic, no gene assigned.
- 2-hydroxy-atorvastatin-lactone / ortho-hydroxy-atorvastatin lactone [cytosol] → 2-hydroxy-atorvastatin-lactone / ortho-hydroxy-atorvastatin lactone [periplasm]. beta-glucuronidase reaction product export 2-hydroxy-atorvastatin-lactone / ortho-hydroxy-atorvastatin lactone, periplasmatic, no gene assigned.
- 2-hydroxy-atorvastatin-lactone / ortho-hydroxy-atorvastatin lactone [extracellular space] ⇌ 2-hydroxy-atorvastatin-lactone / ortho-hydroxy-atorvastatin lactone [periplasm]. 2-hydroxy-atorvastatin-lactone / ortho-hydroxy-atorvastatin lactone diffusion extracellular to periplasm, no gene assigned.
- 2-hydroxy S-ibuprofen-glucuronide [extracellular space] ⇌ 2-hydroxy S-ibuprofen-glucuronide [periplasm]. 2-hydroxy S-ibuprofen-glucuronide diffusion extracellular to periplasm, no gene assigned.
- 2-hydroxy S-ibuprofen-glucuronide [periplasm] + H+ [periplasm] → 2-hydroxy S-ibuprofen-glucuronide [cytosol] + H+ [cytosol]. Glucuronate transport in via proton symport (in),2-hydroxy S-ibuprofen-glucuronide, periplasmatic, no gene assigned.
- 2-hydroxy-S-ibuprofen [cytosol] → 2-hydroxy-S-ibuprofen [periplasm]. beta-glucuronidase reaction product export,2-hydroxy-S-ibuprofen, periplasmatic, no gene assigned.
- 2-hydroxy-S-ibuprofen [extracellular space] ⇌ 2-hydroxy-S-ibuprofen [periplasm]. 2-hydroxy-S-ibuprofen diffusion extracellular to periplasm, no gene assigned.
- 2-Oxobutanoate [extracellular space] ⇌ 2-Oxobutanoate [periplasm]. 2-Oxobutanoate diffusion extracellular to periplasm, no gene assigned.
- 2-Oxobutanoate [periplasm] + H+ [periplasm] ⇌ 2-Oxobutanoate [cytosol] + H+ [cytosol]. 2-Oxobutanoate transport via proton symport, reversible, periplasmatic, no gene assigned.
- 2-Hydroxy Carbamazepine Glucuronide [extracellular space] ⇌ 2-Hydroxy Carbamazepine Glucuronide [periplasm]. 2-Hydroxy Carbamazepine Glucuronide diffusion extracellular to periplasm, no gene assigned.
- 2-Hydroxy Carbamazepine Glucuronide [periplasm] + H+ [periplasm] → 2-Hydroxy Carbamazepine Glucuronide [cytosol] + H+ [cytosol]. Glucuronate transport in via proton symport 2-Hydroxy Carbamazepine Glucuronide, periplasmatic, no gene assigned.
- 2-Hydroxycarbamazepine [cytosol] → 2-Hydroxycarbamazepine [periplasm]. beta-glucuronidase reaction product export 2-Hydroxycarbamazepine, periplasmatic, no gene assigned.
- 2-Hydroxycarbamazepine [extracellular space] ⇌ 2-Hydroxycarbamazepine [periplasm]. 2-Hydroxycarbamazepine diffusion extracellular to periplasm, no gene assigned.
- 2-Hydroxymetronidazole Glucuronide [extracellular space] ⇌ 2-Hydroxymetronidazole Glucuronide [periplasm]. 2-Hydroxymetronidazole Glucuronide diffusion extracellular to periplasm, no gene assigned.
- 2-Hydroxymetronidazole Glucuronide [periplasm] + H+ [periplasm] → 2-Hydroxymetronidazole Glucuronide [cytosol] + H+ [cytosol]. Glucuronate transport in via proton symport 2-Hydroxymetronidazole Glucuronide, periplasmatic, no gene assigned.
- 2-Hydroxymetronidazole [cytosol] → 2-Hydroxymetronidazole [periplasm]. beta-glucuronidase reaction product export 2-Hydroxymetronidazole, periplasmatic, no gene assigned.
- 2-Hydroxymetronidazole [extracellular space] ⇌ 2-Hydroxymetronidazole [periplasm]. 2-Hydroxymetronidazole diffusion extracellular to periplasm, no gene assigned.
- (3,4-dihydroxyphenyl)acetate [extracellular space] ⇌ (3,4-dihydroxyphenyl)acetate [periplasm]. (3,4-dihydroxyphenyl)acetate diffusion extracellular to periplasm, no gene assigned.
- (3,4-dihydroxyphenyl)acetate [periplasm] + H+ [periplasm] ⇌ (3,4-dihydroxyphenyl)acetate [cytosol] + H+ [cytosol]. (3,4-dihydroxyphenyl)acetate transport in via proton symport reversible, periplasmatic, no gene assigned.
- L-dopa [extracellular space] ⇌ L-dopa [periplasm]. L-dopa diffusion extracellular to periplasm, no gene assigned.
- L-dopa [periplasm] + Dopamine [cytosol] ⇌ L-dopa [cytosol] + Dopamine [periplasm]. L-Dopa/Dopamine antiport, periplasmatic, no gene assigned.
- Dopamine [extracellular space] ⇌ Dopamine [periplasm]. Dopamine diffusion extracellular to periplasm, no gene assigned.
- 3-hydroxy S-ibuprofen-glucuronide [extracellular space] ⇌ 3-hydroxy S-ibuprofen-glucuronide [periplasm]. 3-hydroxy S-ibuprofen-glucuronide diffusion extracellular to periplasm, no gene assigned.
- 3-hydroxy S-ibuprofen-glucuronide [periplasm] + H+ [periplasm] → 3-hydroxy S-ibuprofen-glucuronide [cytosol] + H+ [cytosol]. Glucuronate transport in via proton symport (in),3-hydroxy S-ibuprofen-glucuronide, periplasmatic, no gene assigned.
- 3-hydroxy S-ibuprofen [cytosol] → 3-hydroxy S-ibuprofen [periplasm]. beta-glucuronidase reaction product export,3-hydroxy S-ibuprofen, periplasmatic, no gene assigned.
- 3-hydroxy S-ibuprofen [extracellular space] ⇌ 3-hydroxy S-ibuprofen [periplasm]. 3-hydroxy S-ibuprofen diffusion extracellular to periplasm, no gene assigned.
- 3-Hydroxyphenylacetate [extracellular space] ⇌ 3-Hydroxyphenylacetate [periplasm]. 3-Hydroxyphenylacetate diffusion extracellular to periplasm, no gene assigned.
- 3-Hydroxyphenylacetate [periplasm] + H+ [periplasm] ⇌ 3-Hydroxyphenylacetate [cytosol] + H+ [cytosol]. 3-Hydroxyphenylacetate transport in via proton symport reversible, periplasmatic, no gene assigned.
- 3-methoxy-acetaminophen [cytosol] → 3-methoxy-acetaminophen [periplasm]. beta-glucuronidase reaction product export 3-methoxy-acetaminophen, periplasmatic, no gene assigned.
- 3-methoxy-acetaminophen [extracellular space] ⇌ 3-methoxy-acetaminophen [periplasm]. 3-methoxy-acetaminophen diffusion extracellular to periplasm, no gene assigned.
- 3-Hydroxy Carbamazepine Glucuronide [extracellular space] ⇌ 3-Hydroxy Carbamazepine Glucuronide [periplasm]. 3-Hydroxy Carbamazepine Glucuronide diffusion extracellular to periplasm, no gene assigned.
- 3-Hydroxy Carbamazepine Glucuronide [periplasm] + H+ [periplasm] → 3-Hydroxy Carbamazepine Glucuronide [cytosol] + H+ [cytosol]. Glucuronate transport in via proton symport 3-Hydroxy Carbamazepine Glucuronide, periplasmatic, no gene assigned.
- 3-Hydroxycarbamazepine [cytosol] → 3-Hydroxycarbamazepine [periplasm]. beta-glucuronidase reaction product export 3-Hydroxycarbamazepine, periplasmatic, no gene assigned.
- 3-Hydroxycarbamazepine [extracellular space] ⇌ 3-Hydroxycarbamazepine [periplasm]. 3-Hydroxycarbamazepine diffusion extracellular to periplasm, no gene assigned.
- 3-Hydroxydesloratadine Glucuronide [extracellular space] ⇌ 3-Hydroxydesloratadine Glucuronide [periplasm]. 3-Hydroxydesloratadine Glucuronide diffusion extracellular to periplasm, no gene assigned.
- 3-Hydroxydesloratadine Glucuronide [periplasm] + H+ [periplasm] → 3-Hydroxydesloratadine Glucuronide [cytosol] + H+ [cytosol]. Glucuronate transport in via proton symport 3-Hydroxydesloratadine Glucuronide, periplasmatic, no gene assigned.
- 3-Hydroxydesloratadine [cytosol] → 3-Hydroxydesloratadine [periplasm]. beta-glucuronidase reaction product export 3-Hydroxydesloratadine, periplasmatic, no gene assigned.
- 3-Hydroxydesloratadine [extracellular space] ⇌ 3-Hydroxydesloratadine [periplasm]. 3-Hydroxydesloratadine diffusion extracellular to periplasm, no gene assigned.
- 3-Hydroxy N-Desethylamiodarone Glucuronide (3-Hydroxy_MDEA_Glc) (M15) [extracellular space] ⇌ 3-Hydroxy N-Desethylamiodarone Glucuronide (3-Hydroxy_MDEA_Glc) (M15) [periplasm]. 3-Hydroxy N-Desethylamiodarone Glucuronide (3-Hydroxy_MDEA_Glc) (M15) diffusion extracellular to periplasm, no gene assigned.
- 3-Hydroxy N-Desethylamiodarone Glucuronide (3-Hydroxy_MDEA_Glc) (M15) [periplasm] + H+ [periplasm] → 3-Hydroxy N-Desethylamiodarone Glucuronide (3-Hydroxy_MDEA_Glc) (M15) [cytosol] + H+ [cytosol]. Glucuronate transport in via proton symport 3-Hydroxy N-Desethylamiodarone Glucuronide (3-Hydroxy_MDEA_Glc) (M15), periplasmatic, no gene assigned.
- 3-Hydroxy N-Desethylamiodarone (3-Hydroxy_MDEA) (M8) [cytosol] → 3-Hydroxy N-Desethylamiodarone (3-Hydroxy_MDEA) (M8) [periplasm]. beta-glucuronidase reaction product export 3-Hydroxy N-Desethylamiodarone (3-Hydroxy_MDEA) (M8), periplasmatic, no gene assigned.
- 3-Hydroxy N-Desethylamiodarone (3-Hydroxy_MDEA) (M8) [extracellular space] ⇌ 3-Hydroxy N-Desethylamiodarone (3-Hydroxy_MDEA) (M8) [periplasm]. 3-Hydroxy N-Desethylamiodarone (3-Hydroxy_MDEA) (M8) diffusion extracellular to periplasm, no gene assigned.
- 3-Hydroxymorphinan O-Glucuronide [extracellular space] ⇌ 3-Hydroxymorphinan O-Glucuronide [periplasm]. 3-Hydroxymorphinan O-Glucuronide diffusion extracellular to periplasm, no gene assigned.
- 3-Hydroxymorphinan O-Glucuronide [periplasm] + H+ [periplasm] → 3-Hydroxymorphinan O-Glucuronide [cytosol] + H+ [cytosol]. Glucuronate transport in via proton symport 3-Hydroxymorphinan O-Glucuronide, periplasmatic, no gene assigned.
- 3-Hydroxymorphinan [cytosol] → 3-Hydroxymorphinan [periplasm]. beta-glucuronidase reaction product export 3-Hydroxymorphinan, periplasmatic, no gene assigned.
- 3-Hydroxymorphinan [extracellular space] ⇌ 3-Hydroxymorphinan [periplasm]. 3-Hydroxymorphinan diffusion extracellular to periplasm, no gene assigned.
- 4-Aminobutanoate [extracellular space] ⇌ 4-Aminobutanoate [periplasm]. 4-Aminobutanoate diffusion extracellular to periplasm, no gene assigned.
- 4-Aminobutanoate [periplasm] + H+ [periplasm] → 4-Aminobutanoate [cytosol] + H+ [cytosol]. 4-aminobutyrate reversible transport in via proton symport, irreversible, periplasmatic, no gene assigned.
- 4-Aminobutanoate [cytosol] + L-glutamate [periplasm] ⇌ 4-Aminobutanoate [periplasm] + L-glutamate [cytosol]. 4-aminobutyrate/glutamate antiport, periplasmatic, no gene assigned.
- 4-Aminobenzoate [extracellular space] ⇌ 4-Aminobenzoate [periplasm]. 4-Aminobenzoate diffusion extracellular to periplasm, no gene assigned.
- 4-Aminobenzoate [periplasm] + H+ [periplasm] → 4-Aminobenzoate [cytosol] + H+ [cytosol]. 4-aminobenzoic acid transport via proton symport, periplasmatic, no gene assigned.
- 4-Dehydroxytempol 1-O-Glucuronide [extracellular space] ⇌ 4-Dehydroxytempol 1-O-Glucuronide [periplasm]. 4-Dehydroxytempol 1-O-Glucuronide diffusion extracellular to periplasm, no gene assigned.
- 4-Dehydroxytempol 1-O-Glucuronide [periplasm] + H+ [periplasm] → 4-Dehydroxytempol 1-O-Glucuronide [cytosol] + H+ [cytosol]. Glucuronate transport in via proton symport 4-Dehydroxytempol 1-O-Glucuronide, periplasmatic, no gene assigned.
- 4-Dehydroxytempol [cytosol] → 4-Dehydroxytempol [periplasm]. beta-glucuronidase reaction product export 4-Dehydroxytempol, periplasmatic, no gene assigned.
- 4-Dehydroxytempol [extracellular space] ⇌ 4-Dehydroxytempol [periplasm]. 4-Dehydroxytempol diffusion extracellular to periplasm, no gene assigned.
- 4-OH-midazolam-glucuronide [extracellular space] ⇌ 4-OH-midazolam-glucuronide [periplasm]. 4-OH-midazolam-glucuronide diffusion extracellular to periplasm, no gene assigned.
- 4-OH-midazolam-glucuronide [periplasm] + H+ [periplasm] → 4-OH-midazolam-glucuronide [cytosol] + H+ [cytosol]. Glucuronate transport in via proton symport 4-OH-midazolam-glucuronide, periplasmatic, no gene assigned.
- 4-OH-midazolam [cytosol] → 4-OH-midazolam [periplasm]. beta-glucuronidase reaction product export 4-OH-midazolam, periplasmatic, no gene assigned.
- 4-OH-midazolam [extracellular space] ⇌ 4-OH-midazolam [periplasm]. 4-OH-midazolam diffusion extracellular to periplasm, no gene assigned.
- 4-Hydroxydiclofenac Glucuronide [extracellular space] ⇌ 4-Hydroxydiclofenac Glucuronide [periplasm]. 4-Hydroxydiclofenac Glucuronide diffusion extracellular to periplasm, no gene assigned.
- 4-Hydroxydiclofenac Glucuronide [periplasm] + H+ [periplasm] → 4-Hydroxydiclofenac Glucuronide [cytosol] + H+ [cytosol]. Glucuronate transport in via proton symport 4-Hydroxydiclofenac Glucuronide, periplasmatic, no gene assigned.
- 4-Hydroxydiclofenac [cytosol] → 4-Hydroxydiclofenac [periplasm]. beta-glucuronidase reaction product export 4-Hydroxydiclofenac, periplasmatic, no gene assigned.
- 4-Hydroxydiclofenac [extracellular space] ⇌ 4-Hydroxydiclofenac [periplasm]. 4-Hydroxydiclofenac diffusion extracellular to periplasm, no gene assigned.
- 4-Hydroxybenzyl Ketoprofen Glucuronide [extracellular space] ⇌ 4-Hydroxybenzyl Ketoprofen Glucuronide [periplasm]. 4-Hydroxybenzyl Ketoprofen Glucuronide diffusion extracellular to periplasm, no gene assigned.
- 4-Hydroxybenzyl Ketoprofen Glucuronide [periplasm] + H+ [periplasm] → 4-Hydroxybenzyl Ketoprofen Glucuronide [cytosol] + H+ [cytosol]. Glucuronate transport in via proton symport 4-Hydroxybenzyl Ketoprofen Glucuronide, periplasmatic, no gene assigned.
- 4-Hydroxybenzyl Ketoprofen [cytosol] → 4-Hydroxybenzyl Ketoprofen [periplasm]. beta-glucuronidase reaction product export 4-Hydroxybenzyl Ketoprofen, periplasmatic, no gene assigned.
- 4-Hydroxybenzyl Ketoprofen [extracellular space] ⇌ 4-Hydroxybenzyl Ketoprofen [periplasm]. 4-Hydroxybenzyl Ketoprofen diffusion extracellular to periplasm, no gene assigned.
- 4-Hydroxy Levamisole Glucuronide [extracellular space] ⇌ 4-Hydroxy Levamisole Glucuronide [periplasm]. 4-Hydroxy Levamisole Glucuronide diffusion extracellular to periplasm, no gene assigned.
- 4-Hydroxy Levamisole Glucuronide [periplasm] + H+ [periplasm] → 4-Hydroxy Levamisole Glucuronide [cytosol] + H+ [cytosol]. Glucuronate transport in via proton symport 4-Hydroxy Levamisole Glucuronide, periplasmatic, no gene assigned.
- 4-Hydroxy Levamisole (M1) [cytosol] → 4-Hydroxy Levamisole (M1) [periplasm]. beta-glucuronidase reaction product export 4-Hydroxy Levamisole (M1), periplasmatic, no gene assigned.
- 4-Hydroxy Levamisole (M1) [extracellular space] ⇌ 4-Hydroxy Levamisole (M1) [periplasm]. 4-Hydroxy Levamisole (M1) diffusion extracellular to periplasm, no gene assigned.
- 4-Hydroxymethamphetamine Glucuronide [extracellular space] ⇌ 4-Hydroxymethamphetamine Glucuronide [periplasm]. 4-Hydroxymethamphetamine Glucuronide diffusion extracellular to periplasm, no gene assigned.
- 4-Hydroxymethamphetamine Glucuronide [periplasm] + H+ [periplasm] → 4-Hydroxymethamphetamine Glucuronide [cytosol] + H+ [cytosol]. Glucuronate transport in via proton symport 4-Hydroxymethamphetamine Glucuronide, periplasmatic, no gene assigned.
- 4-Hydroxymethamphetamine [cytosol] → 4-Hydroxymethamphetamine [periplasm]. beta-glucuronidase reaction product export 4-Hydroxymethamphetamine, periplasmatic, no gene assigned.
- 4-Hydroxymethamphetamine [extracellular space] ⇌ 4-Hydroxymethamphetamine [periplasm]. 4-Hydroxymethamphetamine diffusion extracellular to periplasm, no gene assigned.
- 4-Hydroxypropranolol Glucuronide [extracellular space] ⇌ 4-Hydroxypropranolol Glucuronide [periplasm]. 4-Hydroxypropranolol Glucuronide diffusion extracellular to periplasm, no gene assigned.
- 4-Hydroxypropranolol Glucuronide [periplasm] + H+ [periplasm] → 4-Hydroxypropranolol Glucuronide [cytosol] + H+ [cytosol]. Glucuronate transport in via proton symport 4-Hydroxypropranolol Glucuronide, periplasmatic, no gene assigned.
- 4-Hydroxypropanolol [cytosol] → 4-Hydroxypropanolol [periplasm]. beta-glucuronidase reaction product export 4-Hydroxypropanolol, periplasmatic, no gene assigned.
- 4-Hydroxypropanolol [extracellular space] ⇌ 4-Hydroxypropanolol [periplasm]. 4-Hydroxypropanolol diffusion extracellular to periplasm, no gene assigned.
- 4-Hydroxy Triazolam Glucuronide [extracellular space] ⇌ 4-Hydroxy Triazolam Glucuronide [periplasm]. 4-Hydroxy Triazolam Glucuronide diffusion extracellular to periplasm, no gene assigned.
- 4-Hydroxy Triazolam Glucuronide [periplasm] + H+ [periplasm] → 4-Hydroxy Triazolam Glucuronide [cytosol] + H+ [cytosol]. Glucuronate transport in via proton symport 4-Hydroxy Triazolam Glucuronide, periplasmatic, no gene assigned.
- 4-Hydroxytriazolam [cytosol] → 4-Hydroxytriazolam [periplasm]. beta-glucuronidase reaction product export 4-Hydroxytriazolam, periplasmatic, no gene assigned.
- 4-Hydroxytriazolam [extracellular space] ⇌ 4-Hydroxytriazolam [periplasm]. 4-Hydroxytriazolam diffusion extracellular to periplasm, no gene assigned.
- 4-Hydroxyvoriconazole Glucuronide [extracellular space] ⇌ 4-Hydroxyvoriconazole Glucuronide [periplasm]. 4-Hydroxyvoriconazole Glucuronide diffusion extracellular to periplasm, no gene assigned.
- 4-Hydroxyvoriconazole Glucuronide [periplasm] + H+ [periplasm] → 4-Hydroxyvoriconazole Glucuronide [cytosol] + H+ [cytosol]. Glucuronate transport in via proton symport 4-Hydroxyvoriconazole Glucuronide, periplasmatic, no gene assigned.
- 4-Hydroxyvoriconazole [cytosol] → 4-Hydroxyvoriconazole [periplasm]. beta-glucuronidase reaction product export 4-Hydroxyvoriconazole, periplasmatic, no gene assigned.
- 4-Hydroxyvoriconazole [extracellular space] ⇌ 4-Hydroxyvoriconazole [periplasm]. 4-Hydroxyvoriconazole diffusion extracellular to periplasm, no gene assigned.
- 5-Aminosalicylic Acid (Mesalamine) [extracellular space] ⇌ 5-Aminosalicylic Acid (Mesalamine) [periplasm]. 5-aminosalicylic acid (Mesalamine) diffusion extracellular to periplasm, no gene assigned.
- 5-Aminosalicylic Acid (Mesalamine) [periplasm] ⇌ 5-Aminosalicylic Acid (Mesalamine) [cytosol]. 5-aminosalicylic acid permease, periplasmatic, no gene assigned.
- 5-Fluorouracil [extracellular space] ⇌ 5-Fluorouracil [periplasm]. 5-Fluorouracil diffusion extracellular to periplasm, no gene assigned.
- 5-Fluorouracil [periplasm] ⇌ 5-Fluorouracil [cytosol]. 5-Fluorouracil transport via Faciliated Diffusion, periplasmatic, no gene assigned.
- 5-Methyltetrahydrofolate [extracellular space] ⇌ 5-Methyltetrahydrofolate [periplasm]. 5-Methyltetrahydrofolate diffusion extracellular to periplasm, no gene assigned.
- 5-hydroxy-fluvastatin-glucuronide [extracellular space] ⇌ 5-hydroxy-fluvastatin-glucuronide [periplasm]. 5-hydroxy-fluvastatin-glucuronide diffusion extracellular to periplasm, no gene assigned.
- 5-hydroxy-fluvastatin-glucuronide [periplasm] + H+ [periplasm] → 5-hydroxy-fluvastatin-glucuronide [cytosol] + H+ [cytosol]. Glucuronate transport in via proton symport 5-hydroxy-fluvastatin-glucuronide, periplasmatic, no gene assigned.
- 5-hydroxy-fluvastatin [cytosol] → 5-hydroxy-fluvastatin [periplasm]. beta-glucuronidase reaction product export 5-hydroxy-fluvastatin, periplasmatic, no gene assigned.
- 5-hydroxy-fluvastatin [extracellular space] ⇌ 5-hydroxy-fluvastatin [periplasm]. 5-hydroxy-fluvastatin diffusion extracellular to periplasm, no gene assigned.
- 5-Hydroxy-Sulfapyridine-O-Glucuronide [extracellular space] ⇌ 5-Hydroxy-Sulfapyridine-O-Glucuronide [periplasm]. 5-Hydroxy-Sulfapyridine-O-Glucuronide diffusion extracellular to periplasm, no gene assigned.
- 5-Hydroxy-Sulfapyridine-O-Glucuronide [periplasm] + H+ [periplasm] → 5-Hydroxy-Sulfapyridine-O-Glucuronide [cytosol] + H+ [cytosol]. Glucuronate transport in via proton symport 5-Hydroxy-Sulfapyridine-O-Glucuronide, periplasmatic, no gene assigned.
- 5-Hydroxy-Sulfapyridine [cytosol] → 5-Hydroxy-Sulfapyridine [periplasm]. beta-glucuronidase reaction product export 5-Hydroxy-Sulfapyridine, periplasmatic, no gene assigned.
- 5-Hydroxy-Sulfapyridine [extracellular space] ⇌ 5-Hydroxy-Sulfapyridine [periplasm]. 5-Hydroxy-Sulfapyridine diffusion extracellular to periplasm, no gene assigned.
- 6-beta-OH-gliclazide-glucuronide [extracellular space] ⇌ 6-beta-OH-gliclazide-glucuronide [periplasm]. 6-beta-OH-gliclazide-glucuronide diffusion extracellular to periplasm, no gene assigned.
- 6-beta-OH-gliclazide-glucuronide [periplasm] + H+ [periplasm] → 6-beta-OH-gliclazide-glucuronide [cytosol] + H+ [cytosol]. Glucuronate transport in via proton symport 6-beta-OH-gliclazide-glucuronide, periplasmatic, no gene assigned.
- 6-beta-OH-gliclazide [cytosol] → 6-beta-OH-gliclazide [periplasm]. beta-glucuronidase reaction product export 6-beta-OH-gliclazide, periplasmatic, no gene assigned.
- 6-beta-OH-gliclazide [extracellular space] ⇌ 6-beta-OH-gliclazide [periplasm]. 6-beta-OH-gliclazide diffusion extracellular to periplasm, no gene assigned.
- 6-hydroxy-fluvastatin-glucuronide [extracellular space] ⇌ 6-hydroxy-fluvastatin-glucuronide [periplasm]. 6-hydroxy-fluvastatin-glucuronide diffusion extracellular to periplasm, no gene assigned.
- 6-hydroxy-fluvastatin-glucuronide [periplasm] + H+ [periplasm] → 6-hydroxy-fluvastatin-glucuronide [cytosol] + H+ [cytosol]. Glucuronate transport in via proton symport 6-hydroxy-fluvastatin-glucuronide, periplasmatic, no gene assigned.
- 6-hydroxy-fluvastatin [cytosol] → 6-hydroxy-fluvastatin [periplasm]. beta-glucuronidase reaction product export 6-hydroxy-fluvastatin, periplasmatic, no gene assigned.
- 6-hydroxy-fluvastatin [extracellular space] ⇌ 6-hydroxy-fluvastatin [periplasm]. 6-hydroxy-fluvastatin diffusion extracellular to periplasm, no gene assigned.
- 7-Aminoclonazepam [extracellular space] ⇌ 7-Aminoclonazepam [periplasm]. 7-Aminoclonazepam diffusion extracellular to periplasm, no gene assigned.
- 7-beta-OH-gliclazide-glucuronide [extracellular space] ⇌ 7-beta-OH-gliclazide-glucuronide [periplasm]. 7-beta-OH-gliclazide-glucuronide diffusion extracellular to periplasm, no gene assigned.
- 7-beta-OH-gliclazide-glucuronide [periplasm] + H+ [periplasm] → 7-beta-OH-gliclazide-glucuronide [cytosol] + H+ [cytosol]. Glucuronate transport in via proton symport (in),7-beta-OH-gliclazide-glucuronide, periplasmatic, no gene assigned.
- 7-beta-OH-gliclazide [cytosol] → 7-beta-OH-gliclazide [periplasm]. beta-glucuronidase reaction product export,7-beta-OH-gliclazide, periplasmatic, no gene assigned.
- 7-beta-OH-gliclazide [extracellular space] ⇌ 7-beta-OH-gliclazide [periplasm]. 7-beta-OH-gliclazide diffusion extracellular to periplasm, no gene assigned.
- 7-Dehydrochenodeoxycholate [extracellular space] ⇌ 7-Dehydrochenodeoxycholate [periplasm]. 7-Dehydrochenodeoxycholate diffusion extracellular to periplasm, no gene assigned.
- 3alpha,12alpha-Dihydroxy-7-oxo-5beta-cholanate [extracellular space] ⇌ 3alpha,12alpha-Dihydroxy-7-oxo-5beta-cholanate [periplasm]. 3alpha,12alpha-Dihydroxy-7-oxo-5beta-cholanate diffusion extracellular to periplasm, no gene assigned.
- 3alpha,12alpha-Dihydroxy-7-oxo-5beta-cholanate [periplasm] + H+ [periplasm] ⇌ 3alpha,12alpha-Dihydroxy-7-oxo-5beta-cholanate [cytosol] + H+ [cytosol]. Bile acid transport, 7-Dehydrocholate, periplasmatic, no gene assigned.
- 7-hydroxy-Efavirenz Glucuronide [extracellular space] ⇌ 7-hydroxy-Efavirenz Glucuronide [periplasm]. 7-hydroxy-Efavirenz Glucuronide diffusion extracellular to periplasm, no gene assigned.
- 7-hydroxy-Efavirenz Glucuronide [periplasm] + H+ [periplasm] → 7-hydroxy-Efavirenz Glucuronide [cytosol] + H+ [cytosol]. Glucuronate transport in via proton symport 7-hydroxy-Efavirenz Glucuronide, periplasmatic, no gene assigned.
- 7-hydroxy-Efavirenz [cytosol] → 7-hydroxy-Efavirenz [periplasm]. beta-glucuronidase reaction product export 7-hydroxy-Efavirenz, periplasmatic, no gene assigned.
- 7-hydroxy-Efavirenz [extracellular space] ⇌ 7-hydroxy-Efavirenz [periplasm]. 7-hydroxy-Efavirenz diffusion extracellular to periplasm, no gene assigned.
- 8,14-Dihydroxyefavirenz Glucuronide [extracellular space] ⇌ 8,14-Dihydroxyefavirenz Glucuronide [periplasm]. 8,14-Dihydroxyefavirenz Glucuronide diffusion extracellular to periplasm, no gene assigned.
- 8,14-Dihydroxyefavirenz Glucuronide [periplasm] + H+ [periplasm] → 8,14-Dihydroxyefavirenz Glucuronide [cytosol] + H+ [cytosol]. Glucuronate transport in via proton symport 8 14-Dihydroxyefavirenz Glucuronide, periplasmatic, no gene assigned.
- 8,14-Dihydroxyefavirenz [cytosol] → 8,14-Dihydroxyefavirenz [periplasm]. beta-glucuronidase reaction product export 8 14-Dihydroxyefavirenz, periplasmatic, no gene assigned.
- 8,14-Dihydroxyefavirenz [extracellular space] ⇌ 8,14-Dihydroxyefavirenz [periplasm]. 8,14-Dihydroxyefavirenz diffusion extracellular to periplasm, no gene assigned.
- 8-hydroxy-Efavirenz Glucuronide [extracellular space] ⇌ 8-hydroxy-Efavirenz Glucuronide [periplasm]. 8-hydroxy-Efavirenz Glucuronide diffusion extracellular to periplasm, no gene assigned.
- 8-hydroxy-Efavirenz Glucuronide [periplasm] + H+ [periplasm] → 8-hydroxy-Efavirenz Glucuronide [cytosol] + H+ [cytosol]. Glucuronate transport in via proton symport 8-hydroxy-Efavirenz Glucuronide, periplasmatic, no gene assigned.
- 8-hydroxy-Efavirenz [cytosol] → 8-hydroxy-Efavirenz [periplasm]. beta-glucuronidase reaction product export 8-hydroxy-Efavirenz, periplasmatic, no gene assigned.
- 8-hydroxy-Efavirenz [extracellular space] ⇌ 8-hydroxy-Efavirenz [periplasm]. 8-hydroxy-Efavirenz diffusion extracellular to periplasm, no gene assigned.
- N-Acetyl-5-Aminosalicylic Acid [cytosol] ⇌ N-Acetyl-5-Aminosalicylic Acid [periplasm]. N-Acetyl-5-Aminosalicylic Acid permease, periplasmatic, no gene assigned.
- N-Acetyl-5-Aminosalicylic Acid [extracellular space] ⇌ N-Acetyl-5-Aminosalicylic Acid [periplasm]. N-Acetyl-5-Aminosalicylic Acid diffusion extracellular to periplasm, no gene assigned.
- Acetaldehyde [extracellular space] ⇌ Acetaldehyde [periplasm]. acetaldehyde diffusion extracellular to periplasm, no gene assigned.
- Acetaldehyde [periplasm] ⇌ Acetaldehyde [cytosol]. Acetaldehyde Reversible Transport, periplasmatic, no gene assigned.
- N-acetyl-D-glucosamine [extracellular space] ⇌ N-acetyl-D-glucosamine [periplasm]. N-acetyl-D-glucosamine diffusion extracellular to periplasm, no gene assigned.
- N-acetyl-D-glucosamine [periplasm] + Phosphoenolpyruvate [cytosol] → N-acetyl-D-glucosamine 6-phosphate(2-) [cytosol] + Pyruvate [cytosol]. N-Acetyl-D-glucosamine transport via PEP:Pyr PTS, periplasmatic, no gene assigned.
- N-Acetylisoniazid [cytosol] ⇌ N-Acetylisoniazid [periplasm]. N-Acetylisoniazid permease, periplasmatic, no gene assigned.
- N-Acetylisoniazid [extracellular space] ⇌ N-Acetylisoniazid [periplasm]. N-Acetylisoniazid diffusion extracellular to periplasm, no gene assigned.
- Acetaminophen glucuronide [extracellular space] ⇌ Acetaminophen glucuronide [periplasm]. Acetaminophen glucuronide diffusion extracellular to periplasm, no gene assigned.
- Acetaminophen glucuronide [periplasm] + H+ [periplasm] → Acetaminophen glucuronide [cytosol] + H+ [cytosol]. Glucuronate transport in via proton symport Acetaminophen glucuronide, periplasmatic, no gene assigned.
- Acetaminophen Glucuronide [extracellular space] ⇌ Acetaminophen Glucuronide [periplasm]. Acetaminophen Glucuronide diffusion extracellular to periplasm, no gene assigned.
- Acetaminophen Glucuronide [periplasm] + H+ [periplasm] → Acetaminophen Glucuronide [cytosol] + H+ [cytosol]. Glucuronate transport in via proton symport Acetaminophen Glucuronide, periplasmatic, no gene assigned.
- acetaminophen/ paracetamol [cytosol] → acetaminophen/ paracetamol [periplasm]. beta-glucuronidase reaction product export Acetaminophen, periplasmatic, no gene assigned.
- acetaminophen/ paracetamol [extracellular space] ⇌ acetaminophen/ paracetamol [periplasm]. acetaminophen/ paracetamol diffusion extracellular to periplasm, no gene assigned.
- Acetyl 4-Aminobenzoylglycine Glucuronide [extracellular space] ⇌ Acetyl 4-Aminobenzoylglycine Glucuronide [periplasm]. Acetyl 4-Aminobenzoylglycine Glucuronide diffusion extracellular to periplasm, no gene assigned.
- Acetyl 4-Aminobenzoylglycine Glucuronide [periplasm] + H+ [periplasm] → Acetyl 4-Aminobenzoylglycine Glucuronide [cytosol] + H+ [cytosol]. Glucuronate transport in via proton symport Acetyl 4-Aminobenzoylglycine Glucuronide, periplasmatic, no gene assigned.
- Acetyl 4-Aminobenzoylglycine [cytosol] → Acetyl 4-Aminobenzoylglycine [periplasm]. beta-glucuronidase reaction product export Acetyl 4-Aminobenzoylglycine, periplasmatic, no gene assigned.
- Acetyl 4-Aminobenzoylglycine [extracellular space] ⇌ Acetyl 4-Aminobenzoylglycine [periplasm]. Acetyl 4-Aminobenzoylglycine diffusion extracellular to periplasm, no gene assigned.
- Acetate [extracellular space] ⇌ Acetate [periplasm]. acetate diffusion extracellular to periplasm, no gene assigned.
- Acetate [periplasm] ⇌ Acetate [cytosol]. acetate transporter, periplasmatic, no gene assigned.
- Adenosine [extracellular space] ⇌ Adenosine [periplasm]. Adenosine diffusion extracellular to periplasm, no gene assigned.
- Adenosine [periplasm] + H+ [periplasm] ⇌ Adenosine [cytosol] + H+ [cytosol]. Adenosine Transport Cnt3, periplasmatic, no gene assigned.
- Adenosylcobalamin [extracellular space] ⇌ Adenosylcobalamin [periplasm]. Adenosylcobalamin diffusion extracellular to periplasm, no gene assigned.
- Adenosylcobalamin [periplasm] + ATP [cytosol] + H2O [cytosol] → Adenosylcobalamin [cytosol] + ADP [cytosol] + H+ [cytosol] + phosphate [cytosol]. Adenosylcobalamin transport via ABC system, periplasmatic, no gene assigned.
- Adenosylcobalamin [cytosol] → Adenosylcobalamin [periplasm]. Release of B12 by SIMPle Diffusion, periplasmatic, no gene assigned.
- 2-Oxoglutarate [extracellular space] ⇌ 2-Oxoglutarate [periplasm]. 2-Oxoglutarate diffusion extracellular to periplasm, no gene assigned.